One subsystem of Cecum.out.p_ctg.gfa.seq.fa.len.linear.fa.bin.510 (ParkinsonLab/ChickenGIT_modeling), a genome-scale metabolic model of an organism or community that the file does not name: 11 reactions and 2 genes.

reaction | equation | compartment | EC | gene rule | PMID
Adenosine:phosphate alpha-D-ribosyltransferase | Phosphate + Adenosine <=> Ribose 1-phosphate + Adenine | cytosol | 2.4.2.1 | sequence_1_320706_321410 | -
Deoxyadenosine:orthophosphate ribosyltransferase | Phosphate + Deoxyadenosine <=> Adenine + deoxyribose-1-phosphate | cytosol | 2.4.2.1 | sequence_1_320706_321410 | -
Deoxyguanosine:orthophosphate ribosyltransferase | Phosphate + Deoxyguanosine <=> Guanine + deoxyribose-1-phosphate | cytosol | 2.4.2.2, 2.4.2.4 | sequence_1_320706_321410 or sequence_2_20919_22118 | -
guanosine:phosphate alpha-D-ribosyltransferase | Phosphate + Guanosine <=> Ribose 1-phosphate + Guanine | cytosol | 2.4.2.1 | sequence_1_320706_321410 | -
inosine:phosphate alpha-D-ribosyltransferase | Phosphate + Inosine <=> Ribose 1-phosphate + HYXN | cytosol | 2.4.2.1 | sequence_1_320706_321410 | -
Deoxyinosine:orthophosphate ribosyltransferase | Phosphate + Deoxyinosine <=> deoxyribose-1-phosphate + HYXN | cytosol | 2.4.2.2, 2.4.2.4 | sequence_1_320706_321410 or sequence_2_20919_22118 | -
deoxyuridine:orthophosphate 2-deoxy-D-ribosyltransferase | Phosphate + Deoxyuridine <=> Uracil + deoxyribose-1-phosphate | cytosol | 2.4.2.2, 2.4.2.4 | sequence_1_320706_321410 or sequence_2_20919_22118 | -
purine-nucleoside:phosphate ribosyltransferase | Phosphate + Nebularine <=> Ribose 1-phosphate + Purine | cytosol | 2.4.2.1 | sequence_1_320706_321410 | -
N-Ribosylnicotinamide:orthophosphate ribosyltransferase | Phosphate + N-Ribosylnicotinamide => H+ + Ribose 1-phosphate + Nicotinamide | cytosol | 2.4.2.1 | sequence_1_320706_321410 | -
Nicotinate D-ribonucleoside:orthophosphate ribosyltransferase | Phosphate + Nicotinate D-ribonucleoside => H+ + Ribose 1-phosphate + Niacin | cytosol | 2.4.2.1 | sequence_1_320706_321410 | -
Xanthosine:orthophosphate ribosyltransferase | Phosphate + Xanthosine => Ribose 1-phosphate + XAN | cytosol | 2.4.2.1 | sequence_1_320706_321410 | -

Subsystem: adenosine nucleotides degradation II